Stanieria-Cyanosphaera (paromita98/RECONSTRUCTION-OF-GENOME-SCALE-METABOLIC-MODEL): bile acid 7beta-dehydroxylation
Organism: Stanieria cyanosphaera
4 reactions.

1. 3alpha-Hydroxy-5beta-cholanate:NAD+ oxidoreductase, EC 1.1.1.52
   NAD + Lithocholate <=> H+ + NADH + 3-Oxo-5beta-cholanate  (cytosol)

2. 3,7,12-trioxo-5beta-cholanate dehydrogenase, EC 1.1.1.52
   NAD + Cholate <=> H+ + NADH + (5beta,7alpha,12alpha)-7,12-dihydroxy-3-oxocholan-24-oate  (cytosol)

3. 3alpha-hydroxycholanate dehydrogenase (NAD+) utilizing DCA, EC 1.1.1.52
   NAD + Deoxycholate <=> H+ + NADH + (5beta,12alpha)-12-hydroxy-3-oxocholan-24-oate  (cytosol)

4. 3-alpha hydroxysteroid dehydrogenase, NAD+ dependent, EC 1.1.1.52
   NAD [cytosol] + Cholate [extracellular space] <=> H+ [cytosol] + NADH [cytosol] + (5beta,7alpha,12alpha)-7,12-dihydroxy-3-oxocholan-24-oate [extracellular space]